SRR9219957.asm1 (Gibbons-Lab/2021_microbiome_course_data): Pentose phosphate pathway
Organism: an organism or community that the file does not name
13 reactions and 18 genes.
The model file names no subsystems; reactions are grouped by the subsystem or pathway that their identifiers have in BiGG, VMH, KEGG or MetaCyc, so a group may be only a fragment of its pathway.

- 2-Dehydro-3-deoxy-D-gluconate 6-phosphate => Glyceraldehyde 3-phosphate + Pyruvate in the cytosol. 2-dehydro-3-deoxy-phosphogluconate aldolase (EC 4.1.2.14, 4.1.2.55), no gene assigned.
- Alpha-D-Ribose 5-phosphate + D-Xylulose 5-phosphate <=> Glyceraldehyde 3-phosphate + Sedoheptulose 7-phosphate in the cytosol. Transketolase (EC 2.2.1.1), encoded by k141_31_151 or k141_34_49 or k141_34_50.
- D-Erythrose 4-phosphate + D-Xylulose 5-phosphate <=> D-Fructose 6-phosphate + Glyceraldehyde 3-phosphate in the cytosol. Transketolase (EC 2.2.1.1), encoded by k141_31_151 or k141_34_49 or k141_34_50.
- ATP + Sedoheptulose 7-phosphate => ADP + H+ + Sedoheptulose 1,7-bisphosphate in the cytosol. Phosphofructokinase (s7p) (EC 2.7.1.11), encoded by k141_23_51.
- Sedoheptulose 1,7-bisphosphate <=> Dihydroxyacetone phosphate + D-Erythrose 4-phosphate in the cytosol. Sedoheptulose 1,7-bisphosphate D-glyceraldehyde-3-phosphate-lyase (EC 4.1.2.13), encoded by k141_35_153 or k141_35_160 or k141_44_117.
- D-Glucose 6-phosphate + NADP+ <=> 6-phospho-D-glucono-1,5-lactone + H+ + NADPH in the cytosol. Glucose 6-phosphate dehydrogenase (EC 1.1.1.363, 1.1.1.49), encoded by k141_57_62.
- 6-phospho-D-glucono-1,5-lactone + H2O => 6-Phospho-D-gluconate + H+ in the cytosol. 6-phosphogluconolactonase (EC 3.1.1.31), encoded by k141_56_21 or k141_57_62 or k141_58_151.
- 6-Phospho-D-gluconate + NADP+ => CO2 + NADPH + D-Ribulose 5-phosphate in the cytosol. Phosphogluconate dehydrogenase (EC 1.1.1.351, 1.1.1.44), encoded by k141_23_56.
- D-Ribulose 5-phosphate <=> D-Xylulose 5-phosphate in the cytosol. Ribulose 5-phosphate 3-epimerase (EC 5.1.3.1), encoded by k141_36_22 or k141_58_104.
- Alpha-D-Ribose 5-phosphate <=> D-Ribulose 5-phosphate in the cytosol. Ribose-5-phosphate isomerase (EC 5.3.1.6), encoded by k141_34_43 or k141_34_44 or k141_44_129 or (k141_34_43 and k141_34_44).
- D-Glucose 6-phosphate <=> Beta D glucose 6 phosphate in the cytosol. Glucose 6 phosphate isomerase (EC 5.1.3.15, 5.3.1.9), encoded by k141_20_3.
- Beta D glucose 6 phosphate + NADP+ => 6-phospho-D-glucono-1,5-lactone + H+ + NADPH in the cytosol. Beta-D-Glucose-6-phosphate NADP+ 1-oxoreductase (EC 1.1.1.363, 1.1.1.49), encoded by k141_57_62.
- 2-deoxy-alpha-D-ribose 1-phosphate => 2-Deoxy-D-ribose 5-phosphate + 2 H+ in the cytosol. PPM2_2, encoded by k141_44_134.